Metabolic pathways - Enterobacter cloacae ECNIH2 (part 1 of 10)
KEGG pathway ecle01100
Organism: Enterobacter cloacae ECNIH2 (Prokaryotes > Bacteria > Enterobacteria > Enterobacter)
Genes are placed on KEGG's reference pathway by orthology. The organism may not use every step.
Class: Pathway map

Fatty acid biosynthesis, elongation (module M00083, complete in this genome)
Step 1: Acetyl-[acyl-carrier protein] + Malonyl-[acyl-carrier protein] <=> Acetoacetyl-[acp]. Acetyl-[acyl-carrier protein] + Malonyl-[acyl-carrier protein] <=> Acetoacetyl-[acp] + CO2 + Acyl-carrier protein (R04355, EC 2.3.1.179, 2.3.1.41). Catalysed by 3-oxoacyl-[acyl-carrier-protein] synthase I: ECNIH2_16215, ECNIH2_22100; 3-oxoacyl-[acyl-carrier-protein] synthase II: ECNIH2_09205, ECNIH2_22115.
Step 2: Acetoacetyl-[acp] <=> (3R)-3-Hydroxybutanoyl-[acyl-carrier protein]. (3R)-3-Hydroxybutanoyl-[acyl-carrier protein] + NADP+ <=> Acetoacetyl-[acp] + NADPH + H+ (R04533, EC 1.1.1.100). Catalysed by 3-oxoacyl-[acyl-carrier protein] reductase: ECNIH2_06725, fabG (ECNIH2_09195), fabG (ECNIH2_22110).
Step 3: (3R)-3-Hydroxybutanoyl-[acyl-carrier protein] <=> But-2-enoyl-[acyl-carrier protein]. (3R)-3-Hydroxybutanoyl-[acyl-carrier protein] <=> But-2-enoyl-[acyl-carrier protein] + H2O (R04428, EC 4.2.1.59). Catalysed by 3-hydroxyacyl-[acyl-carrier protein] dehydratase / trans-2-decenoyl-[acyl-carrier protein] isomerase: ECNIH2_08600; 3-hydroxyacyl-[acyl-carrier-protein] dehydratase: ECNIH2_05050.
Step 4: But-2-enoyl-[acyl-carrier protein] <=> Butyryl-[acp]. Butyryl-[acp] + NAD+ <=> But-2-enoyl-[acyl-carrier protein] + NADH + H+ (R04429, EC 1.3.1.9). Catalysed by enoyl-[acyl-carrier protein] reductase I: ECNIH2_12385. Alternatively: Butyryl-[acp] + NADP+ <=> But-2-enoyl-[acyl-carrier protein] + NADPH + H+ (R04430, EC 1.3.1.10). Catalysed by enoyl-[acyl-carrier protein] reductase I: ECNIH2_12385.
Step 5: Butyryl-[acp] + Malonyl-[acyl-carrier protein] <=> 3-Oxohexanoyl-[acp]. Butyryl-[acp] + Malonyl-[acyl-carrier protein] <=> 3-Oxohexanoyl-[acp] + CO2 + Acyl-carrier protein (R04952, EC 2.3.1.179, 2.3.1.41). Catalysed by 3-oxoacyl-[acyl-carrier-protein] synthase I: ECNIH2_16215, ECNIH2_22100; 3-oxoacyl-[acyl-carrier-protein] synthase II: ECNIH2_09205, ECNIH2_22115.
Step 6: 3-Oxohexanoyl-[acp] <=> (3R)-3-Hydroxyhexanoyl-[acyl-carrier protein]. (3R)-3-Hydroxyhexanoyl-[acyl-carrier protein] + NADP+ <=> 3-Oxohexanoyl-[acp] + NADPH + H+ (R04953, EC 1.1.1.100). Catalysed by 3-oxoacyl-[acyl-carrier protein] reductase: ECNIH2_06725, fabG.
Step 7: (3R)-3-Hydroxyhexanoyl-[acyl-carrier protein] <=> trans-Hex-2-enoyl-[acp]. (3R)-3-Hydroxyhexanoyl-[acyl-carrier protein] <=> trans-Hex-2-enoyl-[acp] + H2O (R04954, EC 4.2.1.59). Catalysed by 3-hydroxyacyl-[acyl-carrier protein] dehydratase / trans-2-decenoyl-[acyl-carrier protein] isomerase: ECNIH2_08600; 3-hydroxyacyl-[acyl-carrier-protein] dehydratase: ECNIH2_05050.
Step 8: trans-Hex-2-enoyl-[acp] <=> Hexanoyl-[acp]. Hexanoyl-[acp] + NAD+ <=> trans-Hex-2-enoyl-[acp] + NADH + H+ (R04955, EC 1.3.1.9). Catalysed by enoyl-[acyl-carrier protein] reductase I: ECNIH2_12385. Alternatively: Hexanoyl-[acp] + NADP+ <=> trans-Hex-2-enoyl-[acp] + NADPH + H+ (R04956, EC 1.3.1.10). Catalysed by enoyl-[acyl-carrier protein] reductase I: ECNIH2_12385.
Step 9: Hexanoyl-[acp] + Malonyl-[acyl-carrier protein] <=> 3-Oxooctanoyl-[acp]. Hexanoyl-[acp] + Malonyl-[acyl-carrier protein] <=> 3-Oxooctanoyl-[acp] + CO2 + Acyl-carrier protein (R04957, EC 2.3.1.179, 2.3.1.41). Catalysed by 3-oxoacyl-[acyl-carrier-protein] synthase I: ECNIH2_16215, ECNIH2_22100; 3-oxoacyl-[acyl-carrier-protein] synthase II: ECNIH2_09205, ECNIH2_22115.
Step 10: 3-Oxooctanoyl-[acp] <=> (3R)-3-Hydroxyoctanoyl-[acyl-carrier protein]. (3R)-3-Hydroxyoctanoyl-[acyl-carrier protein] + NADP+ <=> 3-Oxooctanoyl-[acp] + NADPH + H+ (R04536, EC 1.1.1.100). Catalysed by 3-oxoacyl-[acyl-carrier protein] reductase: ECNIH2_06725, fabG.
Step 11: (3R)-3-Hydroxyoctanoyl-[acyl-carrier protein] <=> trans-Oct-2-enoyl-[acp]. (3R)-3-Hydroxyoctanoyl-[acyl-carrier protein] <=> trans-Oct-2-enoyl-[acp] + H2O (R04537, EC 4.2.1.59). Catalysed by 3-hydroxyacyl-[acyl-carrier protein] dehydratase / trans-2-decenoyl-[acyl-carrier protein] isomerase: ECNIH2_08600; 3-hydroxyacyl-[acyl-carrier-protein] dehydratase: ECNIH2_05050.
Step 12: trans-Oct-2-enoyl-[acp] <=> Octanoyl-[acp]. Octanoyl-[acp] + NAD+ <=> trans-Oct-2-enoyl-[acp] + NADH + H+ (R04958, EC 1.3.1.9). Catalysed by enoyl-[acyl-carrier protein] reductase I: ECNIH2_12385. Alternatively: Octanoyl-[acp] + NADP+ <=> trans-Oct-2-enoyl-[acp] + NADPH + H+ (R04959, EC 1.3.1.10). Catalysed by enoyl-[acyl-carrier protein] reductase I: ECNIH2_12385.
Step 13: Octanoyl-[acp] + Malonyl-[acyl-carrier protein] <=> 3-Oxodecanoyl-[acp]. Octanoyl-[acp] + Malonyl-[acyl-carrier protein] <=> 3-Oxodecanoyl-[acp] + CO2 + Acyl-carrier protein (R04960, EC 2.3.1.179, 2.3.1.41). Catalysed by 3-oxoacyl-[acyl-carrier-protein] synthase I: ECNIH2_16215, ECNIH2_22100; 3-oxoacyl-[acyl-carrier-protein] synthase II: ECNIH2_09205, ECNIH2_22115.
Step 14: 3-Oxodecanoyl-[acp] <=> (3R)-3-Hydroxydecanoyl-[acyl-carrier protein]. (3R)-3-Hydroxydecanoyl-[acyl-carrier protein] + NADP+ <=> 3-Oxodecanoyl-[acp] + NADPH (R04534, EC 1.1.1.100). Catalysed by 3-oxoacyl-[acyl-carrier protein] reductase: ECNIH2_06725, fabG.
Step 15: (3R)-3-Hydroxydecanoyl-[acyl-carrier protein] <=> trans-Dec-2-enoyl-[acp]. (3R)-3-Hydroxydecanoyl-[acyl-carrier protein] <=> trans-Dec-2-enoyl-[acp] + H2O (R04535, EC 4.2.1.59). Catalysed by 3-hydroxyacyl-[acyl-carrier protein] dehydratase / trans-2-decenoyl-[acyl-carrier protein] isomerase: ECNIH2_08600; 3-hydroxyacyl-[acyl-carrier-protein] dehydratase: ECNIH2_05050.
Step 16: trans-Dec-2-enoyl-[acp] <=> Decanoyl-[acp]. Decanoyl-[acp] + NAD+ <=> trans-Dec-2-enoyl-[acp] + NADH + H+ (R04961, EC 1.3.1.9). Catalysed by enoyl-[acyl-carrier protein] reductase I: ECNIH2_12385. Alternatively: Decanoyl-[acp] + NADP+ <=> trans-Dec-2-enoyl-[acp] + NADPH + H+ (R04962, EC 1.3.1.10). Catalysed by enoyl-[acyl-carrier protein] reductase I: ECNIH2_12385.
Step 17: Decanoyl-[acp] + Malonyl-[acyl-carrier protein] <=> 3-Oxododecanoyl-[acp]. Decanoyl-[acp] + Malonyl-[acyl-carrier protein] <=> 3-Oxododecanoyl-[acp] + CO2 + Acyl-carrier protein (R04963, EC 2.3.1.179, 2.3.1.41). Catalysed by 3-oxoacyl-[acyl-carrier-protein] synthase I: ECNIH2_16215, ECNIH2_22100; 3-oxoacyl-[acyl-carrier-protein] synthase II: ECNIH2_09205, ECNIH2_22115.
Step 18: 3-Oxododecanoyl-[acp] <=> (3R)-3-Hydroxydodecanoyl-[acyl-carrier protein]. (3R)-3-Hydroxydodecanoyl-[acyl-carrier protein] + NADP+ <=> 3-Oxododecanoyl-[acp] + NADPH + H+ (R04964, EC 1.1.1.100). Catalysed by 3-oxoacyl-[acyl-carrier protein] reductase: ECNIH2_06725, fabG.
Step 19: (3R)-3-Hydroxydodecanoyl-[acyl-carrier protein] <=> trans-Dodec-2-enoyl-[acp]. (3R)-3-Hydroxydodecanoyl-[acyl-carrier protein] <=> trans-Dodec-2-enoyl-[acp] + H2O (R04965, EC 4.2.1.59). Catalysed by 3-hydroxyacyl-[acyl-carrier protein] dehydratase / trans-2-decenoyl-[acyl-carrier protein] isomerase: ECNIH2_08600; 3-hydroxyacyl-[acyl-carrier-protein] dehydratase: ECNIH2_05050.
Step 20: trans-Dodec-2-enoyl-[acp] <=> Dodecanoyl-[acyl-carrier protein]. Dodecanoyl-[acyl-carrier protein] + NAD+ <=> trans-Dodec-2-enoyl-[acp] + NADH + H+ (R04724, EC 1.3.1.9). Catalysed by enoyl-[acyl-carrier protein] reductase I: ECNIH2_12385. Alternatively: Dodecanoyl-[acyl-carrier protein] + NADP+ <=> trans-Dodec-2-enoyl-[acp] + NADPH + H+ (R04725, EC 1.3.1.10). Catalysed by enoyl-[acyl-carrier protein] reductase I: ECNIH2_12385.
Step 21: Dodecanoyl-[acyl-carrier protein] + Malonyl-[acyl-carrier protein] <=> 3-Oxotetradecanoyl-[acp]. Dodecanoyl-[acyl-carrier protein] + Malonyl-[acyl-carrier protein] <=> 3-Oxotetradecanoyl-[acp] + CO2 + Acyl-carrier protein (R04726, EC 2.3.1.179, 2.3.1.41). Catalysed by 3-oxoacyl-[acyl-carrier-protein] synthase I: ECNIH2_16215, ECNIH2_22100; 3-oxoacyl-[acyl-carrier-protein] synthase II: ECNIH2_09205, ECNIH2_22115.
Step 22: 3-Oxotetradecanoyl-[acp] <=> (3R)-3-Hydroxytetradecanoyl-[acyl-carrier protein]. (3R)-3-Hydroxytetradecanoyl-[acyl-carrier protein] + NADP+ <=> 3-Oxotetradecanoyl-[acp] + NADPH + H+ (R04566, EC 1.1.1.100). Catalysed by 3-oxoacyl-[acyl-carrier protein] reductase: ECNIH2_06725, fabG.
Step 23: (3R)-3-Hydroxytetradecanoyl-[acyl-carrier protein] <=> trans-Tetradec-2-enoyl-[acp]. (3R)-3-Hydroxytetradecanoyl-[acyl-carrier protein] <=> trans-Tetradec-2-enoyl-[acp] + H2O (R04568, EC 4.2.1.59). Catalysed by 3-hydroxyacyl-[acyl-carrier protein] dehydratase / trans-2-decenoyl-[acyl-carrier protein] isomerase: ECNIH2_08600; 3-hydroxyacyl-[acyl-carrier-protein] dehydratase: ECNIH2_05050.
Step 24: trans-Tetradec-2-enoyl-[acp] <=> Tetradecanoyl-[acp]. Tetradecanoyl-[acp] + NAD+ <=> trans-Tetradec-2-enoyl-[acp] + NADH + H+ (R04966, EC 1.3.1.9). Catalysed by enoyl-[acyl-carrier protein] reductase I: ECNIH2_12385. Alternatively: Tetradecanoyl-[acp] + NADP+ <=> trans-Tetradec-2-enoyl-[acp] + NADPH + H+ (R04967, EC 1.3.1.10). Catalysed by enoyl-[acyl-carrier protein] reductase I: ECNIH2_12385.
Step 25: Tetradecanoyl-[acp] + Malonyl-[acyl-carrier protein] <=> 3-Oxohexadecanoyl-[acp]. Tetradecanoyl-[acp] + Malonyl-[acyl-carrier protein] <=> 3-Oxohexadecanoyl-[acp] + CO2 + Acyl-carrier protein (R04968, EC 2.3.1.179, 2.3.1.41). Catalysed by 3-oxoacyl-[acyl-carrier-protein] synthase I: ECNIH2_16215, ECNIH2_22100; 3-oxoacyl-[acyl-carrier-protein] synthase II: ECNIH2_09205, ECNIH2_22115.
Step 26: 3-Oxohexadecanoyl-[acp] <=> (3R)-3-Hydroxypalmitoyl-[acyl-carrier protein]. (3R)-3-Hydroxypalmitoyl-[acyl-carrier protein] + NADP+ <=> 3-Oxohexadecanoyl-[acp] + NADPH + H+ (R04543, EC 1.1.1.100). Catalysed by 3-oxoacyl-[acyl-carrier protein] reductase: ECNIH2_06725, fabG.
Step 27: (3R)-3-Hydroxypalmitoyl-[acyl-carrier protein] <=> trans-Hexadec-2-enoyl-[acp]. (3R)-3-Hydroxypalmitoyl-[acyl-carrier protein] <=> trans-Hexadec-2-enoyl-[acp] + H2O (R04544, EC 4.2.1.59). Catalysed by 3-hydroxyacyl-[acyl-carrier protein] dehydratase / trans-2-decenoyl-[acyl-carrier protein] isomerase: ECNIH2_08600; 3-hydroxyacyl-[acyl-carrier-protein] dehydratase: ECNIH2_05050.
Step 28: trans-Hexadec-2-enoyl-[acp] <=> Hexadecanoyl-[acp]. Hexadecanoyl-[acp] + NAD+ <=> trans-Hexadec-2-enoyl-[acp] + NADH + H+ (R04969, EC 1.3.1.9). Catalysed by enoyl-[acyl-carrier protein] reductase I: ECNIH2_12385. Alternatively: Hexadecanoyl-[acp] + NADP+ <=> trans-Hexadec-2-enoyl-[acp] + NADPH + H+ (R04970, EC 1.3.1.10). Catalysed by enoyl-[acyl-carrier protein] reductase I: ECNIH2_12385.

beta-Oxidation (module M00087, complete in this genome)
Step 1: Palmitoyl-CoA <=> trans-Hexadec-2-enoyl-CoA. Palmitoyl-CoA + FAD <=> trans-Hexadec-2-enoyl-CoA + FADH2 (R01279, EC 1.3.99.-). Catalysed by acyl-CoA dehydrogenase: fadE (ECNIH2_05280).
Step 2: trans-Hexadec-2-enoyl-CoA <=> (S)-3-Hydroxyhexadecanoyl-CoA. (S)-3-Hydroxyhexadecanoyl-CoA <=> trans-Hexadec-2-enoyl-CoA + H2O (R04738, EC 4.2.1.17). Catalysed by enoyl-CoA hydratase: ECNIH2_10940; 3-hydroxyacyl-CoA dehydrogenase / enoyl-CoA hydratase / 3-hydroxybutyryl-CoA epimerase: fadJ (ECNIH2_16265); 3-hydroxyacyl-CoA dehydrogenase / enoyl-CoA hydratase / 3-hydroxybutyryl-CoA epimerase / enoyl-CoA isomerase: fadB (ECNIH2_22510).
Step 3: (S)-3-Hydroxyhexadecanoyl-CoA <=> 3-Oxopalmitoyl-CoA. (S)-3-Hydroxyhexadecanoyl-CoA + NAD+ <=> 3-Oxopalmitoyl-CoA + NADH + H+ (R04737, EC 1.1.1.35). Catalysed by 3-hydroxyacyl-CoA dehydrogenase / enoyl-CoA hydratase / 3-hydroxybutyryl-CoA epimerase: fadJ; 3-hydroxyacyl-CoA dehydrogenase / enoyl-CoA hydratase / 3-hydroxybutyryl-CoA epimerase / enoyl-CoA isomerase: fadB.
Step 4: 3-Oxopalmitoyl-CoA <=> Tetradecanoyl-CoA + Acetyl-CoA. Tetradecanoyl-CoA + Acetyl-CoA <=> CoA + 3-Oxopalmitoyl-CoA (R03991, EC 2.3.1.16). Catalysed by acetyl-CoA acyltransferase: fadI (ECNIH2_16270), fadA (ECNIH2_22515).
Step 5: Tetradecanoyl-CoA <=> trans-Tetradec-2-enoyl-CoA. Tetradecanoyl-CoA + FAD <=> trans-Tetradec-2-enoyl-CoA + FADH2 (R03990, EC 1.3.99.-). Catalysed by acyl-CoA dehydrogenase: fadE.
Step 6: trans-Tetradec-2-enoyl-CoA <=> (S)-3-Hydroxytetradecanoyl-CoA. (S)-3-Hydroxytetradecanoyl-CoA <=> trans-Tetradec-2-enoyl-CoA + H2O (R04740, EC 4.2.1.17). Catalysed by enoyl-CoA hydratase: ECNIH2_10940; 3-hydroxyacyl-CoA dehydrogenase / enoyl-CoA hydratase / 3-hydroxybutyryl-CoA epimerase: fadJ; 3-hydroxyacyl-CoA dehydrogenase / enoyl-CoA hydratase / 3-hydroxybutyryl-CoA epimerase / enoyl-CoA isomerase: fadB.
Step 7: (S)-3-Hydroxytetradecanoyl-CoA <=> 3-Oxotetradecanoyl-CoA. (S)-3-Hydroxytetradecanoyl-CoA + NAD+ <=> 3-Oxotetradecanoyl-CoA + NADH (R04739, EC 1.1.1.35). Catalysed by 3-hydroxyacyl-CoA dehydrogenase / enoyl-CoA hydratase / 3-hydroxybutyryl-CoA epimerase: fadJ; 3-hydroxyacyl-CoA dehydrogenase / enoyl-CoA hydratase / 3-hydroxybutyryl-CoA epimerase / enoyl-CoA isomerase: fadB.
Step 8: 3-Oxotetradecanoyl-CoA <=> Lauroyl-CoA + Acetyl-CoA. Lauroyl-CoA + Acetyl-CoA <=> CoA + 3-Oxotetradecanoyl-CoA (R03858, EC 2.3.1.16). Catalysed by acetyl-CoA acyltransferase: fadI, fadA.
Step 9: Lauroyl-CoA <=> 2-trans-Dodecenoyl-CoA. Lauroyl-CoA + FAD <=> 2-trans-Dodecenoyl-CoA + FADH2 (R03857, EC 1.3.99.-). Catalysed by acyl-CoA dehydrogenase: fadE.
Step 10: 2-trans-Dodecenoyl-CoA <=> (S)-3-Hydroxydodecanoyl-CoA. (S)-3-Hydroxydodecanoyl-CoA <=> 2-trans-Dodecenoyl-CoA + H2O (R04170, EC 4.2.1.17). Catalysed by enoyl-CoA hydratase: ECNIH2_10940; 3-hydroxyacyl-CoA dehydrogenase / enoyl-CoA hydratase / 3-hydroxybutyryl-CoA epimerase: fadJ; 3-hydroxyacyl-CoA dehydrogenase / enoyl-CoA hydratase / 3-hydroxybutyryl-CoA epimerase / enoyl-CoA isomerase: fadB.
Step 11: (S)-3-Hydroxydodecanoyl-CoA <=> 3-Oxododecanoyl-CoA. (S)-3-Hydroxydodecanoyl-CoA + NAD+ <=> 3-Oxododecanoyl-CoA + NADH + H+ (R04741, EC 1.1.1.35). Catalysed by 3-hydroxyacyl-CoA dehydrogenase / enoyl-CoA hydratase / 3-hydroxybutyryl-CoA epimerase: fadJ; 3-hydroxyacyl-CoA dehydrogenase / enoyl-CoA hydratase / 3-hydroxybutyryl-CoA epimerase / enoyl-CoA isomerase: fadB.
Step 12: 3-Oxododecanoyl-CoA <=> Decanoyl-CoA + Acetyl-CoA. Decanoyl-CoA + Acetyl-CoA <=> CoA + 3-Oxododecanoyl-CoA (R04742, EC 2.3.1.16). Catalysed by acetyl-CoA acyltransferase: fadI, fadA.
Step 13: Decanoyl-CoA <=> trans-Dec-2-enoyl-CoA. Decanoyl-CoA + FAD <=> trans-Dec-2-enoyl-CoA + FADH2 (R04754, EC 1.3.99.-). Catalysed by acyl-CoA dehydrogenase: fadE.
Step 14: trans-Dec-2-enoyl-CoA <=> (S)-Hydroxydecanoyl-CoA. (S)-Hydroxydecanoyl-CoA <=> trans-Dec-2-enoyl-CoA + H2O (R04744, EC 4.2.1.17). Catalysed by enoyl-CoA hydratase: ECNIH2_10940; 3-hydroxyacyl-CoA dehydrogenase / enoyl-CoA hydratase / 3-hydroxybutyryl-CoA epimerase: fadJ; 3-hydroxyacyl-CoA dehydrogenase / enoyl-CoA hydratase / 3-hydroxybutyryl-CoA epimerase / enoyl-CoA isomerase: fadB.
Step 15: (S)-Hydroxydecanoyl-CoA <=> 3-Oxodecanoyl-CoA. Reaction R04743. No gene is listed for this step.
Step 16: 3-Oxodecanoyl-CoA <=> Octanoyl-CoA + Acetyl-CoA. Octanoyl-CoA + Acetyl-CoA <=> CoA + 3-Oxodecanoyl-CoA (R03778, EC 2.3.1.16). Catalysed by acetyl-CoA acyltransferase: fadI, fadA.
Step 17: Octanoyl-CoA <=> trans-Oct-2-enoyl-CoA. Octanoyl-CoA + FAD <=> trans-Oct-2-enoyl-CoA + FADH2 (R03777, EC 1.3.99.-). Catalysed by acyl-CoA dehydrogenase: fadE.
Step 18: trans-Oct-2-enoyl-CoA <=> (S)-3-Hydroxyoctanoyl-CoA. (S)-3-Hydroxyoctanoyl-CoA <=> trans-Oct-2-enoyl-CoA + H2O (R04746, EC 4.2.1.17). Catalysed by enoyl-CoA hydratase: ECNIH2_10940; 3-hydroxyacyl-CoA dehydrogenase / enoyl-CoA hydratase / 3-hydroxybutyryl-CoA epimerase: fadJ; 3-hydroxyacyl-CoA dehydrogenase / enoyl-CoA hydratase / 3-hydroxybutyryl-CoA epimerase / enoyl-CoA isomerase: fadB.
Step 19: (S)-3-Hydroxyoctanoyl-CoA <=> 3-Oxooctanoyl-CoA. (S)-3-Hydroxyoctanoyl-CoA + NAD+ <=> 3-Oxooctanoyl-CoA + NADH + H+ (R04745, EC 1.1.1.35). Catalysed by 3-hydroxyacyl-CoA dehydrogenase / enoyl-CoA hydratase / 3-hydroxybutyryl-CoA epimerase: fadJ; 3-hydroxyacyl-CoA dehydrogenase / enoyl-CoA hydratase / 3-hydroxybutyryl-CoA epimerase / enoyl-CoA isomerase: fadB.
Step 20: 3-Oxooctanoyl-CoA <=> Hexanoyl-CoA + Acetyl-CoA. Hexanoyl-CoA + Acetyl-CoA <=> CoA + 3-Oxooctanoyl-CoA (R04747, EC 2.3.1.16). Catalysed by acetyl-CoA acyltransferase: fadI, fadA.
Step 21: Hexanoyl-CoA <=> trans-Hex-2-enoyl-CoA. Hexanoyl-CoA + FAD <=> trans-Hex-2-enoyl-CoA + FADH2 (R04751, EC 1.3.99.-). Catalysed by acyl-CoA dehydrogenase: fadE.
Step 22: trans-Hex-2-enoyl-CoA <=> (S)-Hydroxyhexanoyl-CoA. (S)-Hydroxyhexanoyl-CoA <=> trans-Hex-2-enoyl-CoA + H2O (R04749, EC 4.2.1.17). Catalysed by enoyl-CoA hydratase: ECNIH2_10940; 3-hydroxyacyl-CoA dehydrogenase / enoyl-CoA hydratase / 3-hydroxybutyryl-CoA epimerase: fadJ; 3-hydroxyacyl-CoA dehydrogenase / enoyl-CoA hydratase / 3-hydroxybutyryl-CoA epimerase / enoyl-CoA isomerase: fadB.
Step 23: (S)-Hydroxyhexanoyl-CoA <=> 3-Oxohexanoyl-CoA. (S)-Hydroxyhexanoyl-CoA + NAD+ <=> 3-Oxohexanoyl-CoA + NADH + H+ (R04748, EC 1.1.1.35). Catalysed by 3-hydroxyacyl-CoA dehydrogenase / enoyl-CoA hydratase / 3-hydroxybutyryl-CoA epimerase: fadJ; 3-hydroxyacyl-CoA dehydrogenase / enoyl-CoA hydratase / 3-hydroxybutyryl-CoA epimerase / enoyl-CoA isomerase: fadB.
Step 24: 3-Oxohexanoyl-CoA <=> Butanoyl-CoA + Acetyl-CoA. Acetyl-CoA + Butanoyl-CoA <=> CoA + 3-Oxohexanoyl-CoA (R01177, EC 2.3.1.16, 2.3.1.9). Catalysed by acetyl-CoA C-acetyltransferase: ECNIH2_18605; acetyl-CoA acyltransferase: fadI, fadA.
Step 25: Butanoyl-CoA <=> Crotonoyl-CoA. Butanoyl-CoA + FAD <=> FADH2 + Crotonoyl-CoA (R01175, EC 1.3.99.-). Catalysed by acyl-CoA dehydrogenase: fadE.
Step 26: Crotonoyl-CoA <=> (S)-3-Hydroxybutanoyl-CoA. (S)-3-Hydroxybutanoyl-CoA <=> Crotonoyl-CoA + H2O (R03026, EC 4.2.1.17). Catalysed by enoyl-CoA hydratase: ECNIH2_10940; 3-hydroxyacyl-CoA dehydrogenase / enoyl-CoA hydratase / 3-hydroxybutyryl-CoA epimerase: fadJ; 3-hydroxyacyl-CoA dehydrogenase / enoyl-CoA hydratase / 3-hydroxybutyryl-CoA epimerase / enoyl-CoA isomerase: fadB.
Step 27: (S)-3-Hydroxybutanoyl-CoA <=> Acetoacetyl-CoA. (S)-3-Hydroxybutanoyl-CoA + NAD+ <=> Acetoacetyl-CoA + NADH + H+ (R01975, EC 1.1.1.35). Catalysed by 3-hydroxyacyl-CoA dehydrogenase / enoyl-CoA hydratase / 3-hydroxybutyryl-CoA epimerase: fadJ; 3-hydroxyacyl-CoA dehydrogenase / enoyl-CoA hydratase / 3-hydroxybutyryl-CoA epimerase / enoyl-CoA isomerase: fadB.
Step 28: Acetoacetyl-CoA <=> Acetyl-CoA. 2 Acetyl-CoA <=> CoA + Acetoacetyl-CoA (R00238, EC 2.3.1.16, 2.3.1.9). Catalysed by acetyl-CoA C-acetyltransferase: ECNIH2_18605; acetyl-CoA acyltransferase: fadI, fadA.

Citrate cycle (TCA cycle, Krebs cycle) (module M00009, complete in this genome)
Step 1: Acetyl-CoA + Oxaloacetate <=> Citrate. Citrate + CoA <=> Acetyl-CoA + H2O + Oxaloacetate (R00351, EC 2.3.3.1). Catalysed by citrate synthase: gltA (ECNIH2_07280).
Step 2: Citrate <=> Isocitrate. Citrate <=> cis-Aconitate + H2O (R01325, EC 4.2.1.3). Catalysed by aconitate hydratase: ECNIH2_12455; aconitate hydratase 2 / 2-methylisocitrate dehydratase: ECNIH2_04735. Then: Isocitrate <=> cis-Aconitate + H2O (R01900, EC 4.2.1.3). Catalysed by aconitate hydratase: ECNIH2_12455; aconitate hydratase 2 / 2-methylisocitrate dehydratase: ECNIH2_04735. Alternatively: Citrate <=> Isocitrate (R01324, EC 4.2.1.3). Catalysed by aconitate hydratase: ECNIH2_12455; aconitate hydratase 2 / 2-methylisocitrate dehydratase: ECNIH2_04735.
Step 3: Isocitrate <=> 2-Oxoglutarate. Isocitrate + NADP+ <=> Oxalosuccinate + NADPH + H+ (R01899, EC 1.1.1.42). Catalysed by isocitrate dehydrogenase: ECNIH2_09415. Then: Oxalosuccinate <=> 2-Oxoglutarate + CO2 (R00268, EC 1.1.1.42). Catalysed by isocitrate dehydrogenase: ECNIH2_09415. Alternatively: Isocitrate + NADP+ <=> 2-Oxoglutarate + CO2 + NADPH + H+ (R00267, EC 1.1.1.42). Catalysed by isocitrate dehydrogenase: ECNIH2_09415.
Step 4: 2-Oxoglutarate + Enzyme N6-(lipoyl)lysine => [Dihydrolipoyllysine-residue succinyltransferase] S-succinyldihydrolipoyllysine. 2-Oxoglutarate + Thiamin diphosphate <=> 3-Carboxy-1-hydroxypropyl-ThPP + CO2 (R00621, EC 1.2.4.2). Catalysed by 2-oxoglutarate dehydrogenase E1 component: ECNIH2_07305. Then: 3-Carboxy-1-hydroxypropyl-ThPP + Enzyme N6-(lipoyl)lysine <=> [Dihydrolipoyllysine-residue succinyltransferase] S-succinyldihydrolipoyllysine + Thiamin diphosphate (R03316, EC 1.2.4.2). Catalysed by 2-oxoglutarate dehydrogenase E1 component: ECNIH2_07305. Alternatively: 2-Oxoglutarate + Enzyme N6-(lipoyl)lysine <=> [Dihydrolipoyllysine-residue succinyltransferase] S-succinyldihydrolipoyllysine + CO2 (R01700, EC 1.2.4.2). Catalysed by 2-oxoglutarate dehydrogenase E1 component: ECNIH2_07305.
Step 5: [Dihydrolipoyllysine-residue succinyltransferase] S-succinyldihydrolipoyllysine => Succinyl-CoA + Enzyme N6-(dihydrolipoyl)lysine. Succinyl-CoA + Enzyme N6-(dihydrolipoyl)lysine <=> CoA + [Dihydrolipoyllysine-residue succinyltransferase] S-succinyldihydrolipoyllysine (R02570, EC 2.3.1.61). Catalysed by 2-oxoglutarate dehydrogenase E2 component (dihydrolipoamide succinyltransferase): ECNIH2_07310.
Step 6: Enzyme N6-(dihydrolipoyl)lysine <=> Enzyme N6-(lipoyl)lysine. Enzyme N6-(dihydrolipoyl)lysine + NAD+ <=> Enzyme N6-(lipoyl)lysine + NADH + H+ (R07618, EC 1.8.1.4). Catalysed by dihydrolipoyl dehydrogenase: ECNIH2_04715.
Step 7: Succinyl-CoA <=> Succinate. ATP + Succinate + CoA <=> ADP + Orthophosphate + Succinyl-CoA (R00405, EC 6.2.1.5). Catalysed by succinyl-CoA synthetase alpha subunit: ECNIH2_07320; succinyl-CoA synthetase beta subunit: sucC (ECNIH2_07315).
Step 8: Succinate <=> Fumarate. Quinone + Succinate <=> Hydroquinone + Fumarate (R02164, EC 1.3.5.1). Catalysed by succinate dehydrogenase flavoprotein subunit: sdhA (ECNIH2_07295); succinate dehydrogenase iron-sulfur subunit: sdhB (ECNIH2_07300); succinate dehydrogenase cytochrome b subunit: sdhC (ECNIH2_07285); succinate dehydrogenase membrane anchor subunit: sdhD (ECNIH2_07290); succinate dehydrogenase flavoprotein subunit: ECNIH2_02965; succinate dehydrogenase iron-sulfur subunit: ECNIH2_02960; succinate dehydrogenase subunit C: ECNIH2_02955; succinate dehydrogenase subunit D: ECNIH2_02950.
Step 9: Fumarate <=> (S)-Malate. (S)-Malate <=> Fumarate + H2O (R01082, EC 4.2.1.2). Catalysed by fumarate hydratase D: ECNIH2_10050; fumarate hydratase, class I: ECNIH2_10370, ECNIH2_14780; fumarate hydratase, class II: fumC (ECNIH2_10375).
Step 10: (S)-Malate <=> Oxaloacetate. (S)-Malate + NAD+ <=> Oxaloacetate + NADH + H+ (R00342, EC 1.1.1.37). Catalysed by malate dehydrogenase: ECNIH2_20985. Alternatively: (S)-Malate + Quinone <=> Oxaloacetate + Hydroquinone (R00361, EC 1.1.5.4). Catalysed by malate dehydrogenase (quinone): ECNIH2_15760.

Tetrahydrofolate biosynthesis, GTP => THF (module M00126, complete in this genome)
Step 1: GTP <=> Formamidopyrimidine nucleoside triphosphate. GTP + H2O <=> Formamidopyrimidine nucleoside triphosphate (R00428, EC 3.5.4.16). Catalysed by GTP cyclohydrolase IA: folE (ECNIH2_15585).
Step 2: Formamidopyrimidine nucleoside triphosphate <=> 2,5-Diaminopyrimidine nucleoside triphosphate. Formamidopyrimidine nucleoside triphosphate + H2O <=> 2,5-Diaminopyrimidine nucleoside triphosphate + Formate (R05046, EC 3.5.4.16). Catalysed by GTP cyclohydrolase IA: folE.
Step 3: 2,5-Diaminopyrimidine nucleoside triphosphate <=> 2,5-Diamino-6-(5'-triphosphoryl-3',4'-trihydroxy-2'-oxopentyl)-amino-4-oxopyrimidine (R05048, EC 3.5.4.16). Catalysed by GTP cyclohydrolase IA: folE.
Step 4: 2,5-Diamino-6-(5'-triphosphoryl-3',4'-trihydroxy-2'-oxopentyl)-amino-4-oxopyrimidine <=> 7,8-Dihydroneopterin 3'-triphosphate. 7,8-Dihydroneopterin 3'-triphosphate + H2O <=> 2,5-Diamino-6-(5'-triphosphoryl-3',4'-trihydroxy-2'-oxopentyl)-amino-4-oxopyrimidine (R04639, EC 3.5.4.16). Catalysed by GTP cyclohydrolase IA: folE.
Step 5: 7,8-Dihydroneopterin 3'-triphosphate <=> Dihydroneopterin phosphate. 7,8-Dihydroneopterin 3'-triphosphate + H2O <=> Dihydroneopterin phosphate + Diphosphate (R04638, EC 3.6.1.67). Catalysed by dihydroneopterin triphosphate diphosphatase: nudB (ECNIH2_13495).
Step 6: Dihydroneopterin phosphate <=> 7,8-Dihydroneopterin. Reaction R04621. No gene is listed for this step.
Step 7: 7,8-Dihydroneopterin <=> 6-(Hydroxymethyl)-7,8-dihydropterin. 7,8-Dihydroneopterin <=> Glycolaldehyde + 6-(Hydroxymethyl)-7,8-dihydropterin (R03504, EC 4.1.2.25). Catalysed by 7,8-dihydroneopterin aldolase/epimerase/oxygenase: folB (ECNIH2_19900).
Step 8: 6-(Hydroxymethyl)-7,8-dihydropterin <=> 6-Hydroxymethyl-7,8-dihydropterin diphosphate. ATP + 6-(Hydroxymethyl)-7,8-dihydropterin <=> AMP + 6-Hydroxymethyl-7,8-dihydropterin diphosphate (R03503, EC 2.7.6.3). Catalysed by 2-amino-4-hydroxy-6-hydroxymethyldihydropteridine diphosphokinase: ECNIH2_04850.
Step 9: From the product of step 7: 6-(Hydroxymethyl)-7,8-dihydropterin <=> Dihydropteroate. 6-(Hydroxymethyl)-7,8-dihydropterin + 4-Aminobenzoate <=> Dihydropteroate + H2O (R03066, EC 2.5.1.15). Catalysed by dihydropteroate synthase: folP (ECNIH2_20675); dihydropteroate synthase type 1: ECNIH2_24610, ECNIH2_24645, ECNIH2_24930, ECNIH2_24945, ECNIH2_25870.
Step 10: From the product of step 8: 6-Hydroxymethyl-7,8-dihydropterin diphosphate <=> Dihydropteroate. 6-Hydroxymethyl-7,8-dihydropterin diphosphate + 4-Aminobenzoate <=> Diphosphate + Dihydropteroate (R03067, EC 2.5.1.15). Catalysed by dihydropteroate synthase: folP; dihydropteroate synthase type 1: ECNIH2_24610, ECNIH2_24645, ECNIH2_24930, ECNIH2_24945, ECNIH2_25870.
Step 11: Dihydropteroate <=> Dihydrofolate. ATP + Dihydropteroate + L-Glutamate <=> ADP + Orthophosphate + Dihydrofolate (R02237, EC 6.3.2.12, 6.3.2.17). Catalysed by dihydrofolate synthase / folylpolyglutamate synthase: ECNIH2_16175.
Step 12: Dihydrofolate <=> Tetrahydrofolate. Tetrahydrofolate + NAD+ <=> Dihydrofolate + NADH + H+ (R00936, EC 1.5.1.3). Catalysed by dihydrofolate reductase: folA (ECNIH2_04385); dihydromonapterin reductase / dihydrofolate reductase: ECNIH2_10420; dihydrofolate reductase (trimethoprim resistance protein): ECNIH2_23760. Alternatively: Tetrahydrofolate + NADP+ <=> Dihydrofolate + NADPH + H+ (R00939, EC 1.5.1.3). Catalysed by dihydrofolate reductase: folA; dihydromonapterin reductase / dihydrofolate reductase: ECNIH2_10420; dihydrofolate reductase (trimethoprim resistance protein): ECNIH2_23760.

De novo purine biosynthesis, PRPP + glutamine => IMP (module M00048, complete in this genome)
Step 1: 5-Phospho-alpha-D-ribose 1-diphosphate + L-Glutamine <=> 5-Phosphoribosylamine. 5-Phosphoribosylamine + Diphosphate + L-Glutamate <=> L-Glutamine + 5-Phospho-alpha-D-ribose 1-diphosphate + H2O (R01072, EC 2.4.2.14). Catalysed by amidophosphoribosyltransferase: ECNIH2_16160.
Step 2: 5-Phosphoribosylamine <=> 5'-Phosphoribosylglycinamide. ATP + 5-Phosphoribosylamine + Glycine <=> ADP + Orthophosphate + 5'-Phosphoribosylglycinamide (R04144, EC 6.3.4.13). Catalysed by phosphoribosylamine---glycine ligase: ECNIH2_01965.
Step 3: 5'-Phosphoribosylglycinamide <=> 5'-Phosphoribosyl-N-formylglycinamide. 10-Formyltetrahydrofolate + 5'-Phosphoribosylglycinamide <=> Tetrahydrofolate + 5'-Phosphoribosyl-N-formylglycinamide (R04325, EC 2.1.2.2). Catalysed by phosphoribosylglycinamide formyltransferase 1: purN (ECNIH2_16725). Alternatively: Formate + ATP + 5'-Phosphoribosylglycinamide <=> ADP + Orthophosphate + 5'-Phosphoribosyl-N-formylglycinamide (R06974, EC 6.3.1.21). Catalysed by phosphoribosylglycinamide formyltransferase 2: ECNIH2_13420.
Step 4: 5'-Phosphoribosyl-N-formylglycinamide <=> 2-(Formamido)-N1-(5'-phosphoribosyl)acetamidine. ATP + 5'-Phosphoribosyl-N-formylglycinamide + L-Glutamine + H2O <=> ADP + Orthophosphate + 2-(Formamido)-N1-(5'-phosphoribosyl)acetamidine + L-Glutamate (R04463, EC 6.3.5.3). Catalysed by phosphoribosylformylglycinamidine synthase: ECNIH2_17055.
Step 5: 2-(Formamido)-N1-(5'-phosphoribosyl)acetamidine <=> Aminoimidazole ribotide. ATP + 2-(Formamido)-N1-(5'-phosphoribosyl)acetamidine <=> ADP + Orthophosphate + Aminoimidazole ribotide (R04208, EC 6.3.3.1). Catalysed by phosphoribosylformylglycinamidine cyclo-ligase: ECNIH2_16720.
